Pantoea.dispersa_28_model (LanCong07/maize), a genome-scale metabolic model of Pantoea dispersa: subsystems with one or two reactions
The model file names no subsystems; reactions are grouped by the subsystem or pathway that their identifiers have in BiGG, VMH, KEGG or MetaCyc, so a group may be only a fragment of its pathway.

Fructose and mannose metabolism
- ATP + Beta-D-fructose -> ADP + D-Fructose 6-phosphate + H+ in the cytosol. ABFPT2, no gene assigned.

Glycine, serine and threonine metabolism
- Glycine + H+ + Succinyl-CoA <-> 5-Amino-4-oxopentanoate + CO2 + Coenzyme A in the cytosol. ALAS, no gene assigned.

Alanine and Aspartate Metabolism
- 2-Oxoglutarate + L-Alanine <-> L-Glutamate + Pyruvate in the cytosol. L-alanine transaminase (EC 2.6.1.2), no gene assigned.
- L-Alanine + Oxaloacetate <-> L-Aspartate + Pyruvate in the cytosol. E L-alanine-alpha-keto acid aminotransferase (EC 2.6.1.12), no gene assigned.

Glycerolipid metabolism
- D-Glyceraldehyde + H+ + Nicotinamide adenine dinucleotide phosphate - reduced <-> Glycerol + Nicotinamide adenine dinucleotide phosphate in the cytosol. Alcohol dehydrogenase  glycerol  NADP (EC 1.1.1.2, 1.1.1.21, 1.1.1.372, 1.1.1.72), no gene assigned.

Cysteine Metabolism
- Cys Gly + H2O -> L-Cysteine + Glycine in the cytosol. Alanyl aminopeptidase (cys-gly) (EC 3.4.11.1, 3.4.11.2, 3.4.11.23, 3.4.13.-, 3.4.13.18), encoded by bin1_fa_3.

Aromatic Compound degradation
- ATP + Benzoate + Coenzyme A + 4 H+ -> AMP + Benzoyl-CoA + Diphosphate in the cytosol. Benzoate CoA ligase (EC 6.2.1.25), no gene assigned.
- Coenzyme A + 4 H+ + O-Succinylbenzoyl-CoA <-> Benzoyl-CoA + Succinyl-CoA in the cytosol. Benzoylsuccinyl-CoA thiolase, no gene assigned.

Butanoate metabolism
- (R)-3-Hydroxybutanoate + Nicotinamide adenine dinucleotide <-> Acetoacetate + H+ + Nicotinamide adenine dinucleotide - reduced in the cytosol. 3-HYDROXYBUTYRATE-DEHYDROGENASE-RXN (EC 1.1.1.30), no gene assigned.
- CO2 + H2O <-> H+ + Bicarbonate in the cytosol. HCO3 equilibration reaction (EC 4.2.1.1), spontaneous (no gene).

Alternate Carbon and Nitrogen source, Amines and Polyamines Metabolism
- Betaine aldehyde + H2O + Nicotinamide adenine dinucleotide phosphate -> Glycine betaine + 2 H+ + Nicotinamide adenine dinucleotide phosphate - reduced in the cytosol. Betaine-aldehyde dehydrogenase (EC 1.2.1.8), no gene assigned.

Nitrogen metabolism
- ATP + CO2 + Ammonium <-> ADP + Carbamoyl phosphate + 2 H+ in the cytosol. Carbamate kinase (EC 2.7.2.2), no gene assigned.

Other Amino Acid Metabolism
- Choline + Nicotinamide adenine dinucleotide -> Betaine aldehyde + H+ + Nicotinamide adenine dinucleotide - reduced in the cytosol. Choline dehydrogenase (EC 1.1.1.1), encoded by bin1_fa_24.

Methane metabolism
- Formate + Nicotinamide adenine dinucleotide -> CO2 + Nicotinamide adenine dinucleotide - reduced in the cytosol. Formate dehydrogenase (EC 1.2.1.2), encoded by bin1_fa_39.

Starch and sucrose metabolism
- H2O + Alpha,alpha'-Trehalose 6-phosphate <-> D-Fructose + D-Glucose 6-phosphate in the cytosol. Beta-fructofuranosidase, no gene assigned.
- H2O + Sucrose 6-phosphate -> Beta-D-fructose + D-Glucose 6-phosphate in the cytosol. FFSD_2, no gene assigned.

Folate Metabolism
- Glycine + Nicotinamide adenine dinucleotide + 5,6,7,8-Tetrahydrofolate -> CO2 + 5,10-Methylenetetrahydrofolate + Nicotinamide adenine dinucleotide - reduced + Ammonium in the cytosol. Glycine Cleavage System (EC 1.4.4.2, 1.8.1.4, 2.1.2.10), encoded by bin1_fa_42.

Cholesterol metabolism
- Acetoacetyl-CoA + Acetyl-CoA + H2O -> Coenzyme A + H+ + Hydroxymethylglutaryl CoA in the cytosol. Hydroxymethylglutaryl CoA synthase (EC 2.3.3.10), no gene assigned.

Citrate cycle (TCA cycle)
- Isocitrate + Nicotinamide adenine dinucleotide <-> 2-Oxoglutarate + CO2 + Nicotinamide adenine dinucleotide - reduced in the cytosol. Isocitrate dehydrogenase (NAD) (EC 1.1.1.286, 1.1.1.41), no gene assigned.

Valine, leucine, and isoleucine metabolism
- 3-Carboxy-2-hydroxy-4-methylpentanoate <-> 2-Isopropylmaleate + H2O in the cytosol. 3-isopropylmalate dehydratase (EC 4.2.1.33), encoded by bin1_fa_26.

Threonine and Lysine Metabolism
- H+ + L-Lysine -> 1,5-Diaminopentane + CO2 in the cytosol. Lysine decarboxylase (EC 4.1.1.18), encoded by bin1_fa_19.

Membrane Metabolism
- ATP + (R)-3-Hydroxybutanoate + 2 L-Lysine + 2 Nicotinamide adenine dinucleotide phosphate + 3.5 O2 + Octanoyl-CoA (n-C8:0CoA) + Salicylate + L-Serine -> ADP + Carboxymycobactin T (R=8 carbon, final carbon is carboxyl group) + CO2 + Coenzyme A + 5 H2O + 2 H+ + 2 Nicotinamide adenine dinucleotide phosphate - reduced + Phosphate in the cytosol. MCBTS3, no gene assigned.

Anaplerotic Reactions
- L-Malate + Nicotinamide adenine dinucleotide -> CO2 + Nicotinamide adenine dinucleotide - reduced + Pyruvate in the cytosol. Malic enzyme (NAD) (EC 1.1.1.38, 1.1.1.39), no gene assigned.

Vitamins and Cofactor Biosynthesis
- Flavin adenine dinucleotide reduced + H+ + 5,10-Methylenetetrahydrofolate -> 5-Methyltetrahydrofolate + Flavin adenine dinucleotide oxidized in the cytosol. 5,10-methylenetetrahydrofolate reductase (FADH2) (EC 1.7.99.5), no gene assigned.

Oxidoreduction of electron transfer metabolites
- 4.5 H+ [cytosol] + Nicotinamide adenine dinucleotide - reduced [cytosol] + Ubiquinone-8 [cytosol] -> 3.5 H+ [extracellular space] + Nicotinamide adenine dinucleotide [cytosol] + Ubiquinol-8 [cytosol]. NADH dehydrogenase (ubiquinone-8 & 3.5 protons) (EC 1.6.5.3), no gene assigned.

Nucleotides and nucleic acids
- DGTP + Nicotinamide adenine dinucleotide -> DGDP + H+ + Nicotinamide adenine dinucleotide phosphate in the cytosol. NAD kinase  dGTP (EC 2.7.1.23), no gene assigned.

Glyoxylate Metabolism
- ATP + Coenzyme A + Oxalate <-> AMP + Oxalyl-CoA + Diphosphate in the cytosol. OXACOAL (EC 6.2.1.8), no gene assigned.

Glycolysis
- Coenzyme A + FMN C17H19N4O9P + H+ + Pyruvate -> Acetyl-CoA + CO2 + Reduced FMN in the cytosol. PDH2, no gene assigned.

CoA Biosynthesis
- D-4'-Phosphopantothenate + ATP + L-Cysteine -> N-((R)-4-Phosphopantothenoyl)-L-cysteine + AMP + H+ + Diphosphate in the cytosol. 4'-Phosphopantothenate:L-cysteine ligase (EC 6.3.2.5), no gene assigned.

Purine metabolism (De novo)
- ATP + 2-(Formamido)-N1-(5-phospho-D-ribosyl)acetamidine -> ADP + 5-amino-1-(5-phospho-D-ribosyl)imidazole + Phosphate + H+ in the cytosol. Phosphoribosylformylglycinamidine cyclo-ligase (EC 6.3.3.1), no gene assigned.

Histidine metabolism
- ATP + Alpha-D-Ribose 5-phosphate <-> AMP + H+ + 5-Phospho-alpha-D-ribose 1-diphosphate in the cytosol. Phosphoribosylpyrophosphate synthetase (EC 2.7.6.1), no gene assigned.

Pyrimidine metabolism
- CTP + Reduced FMN -> DCTP + FMN C17H19N4O9P + H2O in the cytosol. RNTR3_2, no gene assigned.

ATP-driven transport
- ATP [cytosol] + H2O [cytosol] + L-Serine [extracellular space] -> ADP [cytosol] + H+ [cytosol] + Phosphate [cytosol] + L-Serine [cytosol]. L-serine transport via ABC system, no gene assigned.

MAL transport
- L-Malate [cytosol] + Succinate [extracellular space] <-> L-Malate [extracellular space] + Succinate [cytosol]. SUCMALt, no gene assigned.

Folate biosynthesis
- Folate + 2 H+ + 2 Nicotinamide adenine dinucleotide - reduced -> 2 Nicotinamide adenine dinucleotide + 5,6,7,8-Tetrahydrofolate in the cytosol. 5,6,7,8-Tetrahydrofolate:NAD+ oxidoreductase (EC 1.5.1.3), no gene assigned.

Thiamine metabolism
- H2O + Thiamin monophosphate -> Phosphate + Thiamin in the cytosol. Thiamin phosphatase (EC 3.1.3.2), no gene assigned.

Tyrosine, Tryptophan, and Phenylalanine Metabolism
- H2O + L-Tryptophan <-> Indole + Ammonium + Pyruvate in the cytosol. Tryptophanase (L-tryptophan) (EC 4.1.99.1), no gene assigned.

PEP-dependent transporter
- H2O [cytosol] + Phosphoenolpyruvate [cytosol] + UDP-N-acetyl-3-O-(1-carboxyvinyl)-D-glucosamine [extracellular space] -> 3 H+ [cytosol] + Phosphate [cytosol] + Pyruvate [cytosol] + UDP-N-acetyl-3-O-(1-carboxyvinyl)-D-glucosamine [cytosol]. UACCpts, no gene assigned.

Aminosugar metabolism
- H2O + UDP-N-acetyl-D-glucosamine <-> N-Acetyl-D-mannosamine + H+ + UDP in the cytosol. UDP-N-acetyl-D-glucosamine 2-epimerase (Hydrolysis) (EC 3.2.1.183, 5.1.3.14, 5.1.3.7), no gene assigned.

Amino sugar and nucleotide sugar metabolism
- H+ + Nicotinamide adenine dinucleotide - reduced + UDP-N-acetyl-3-O-(1-carboxyvinyl)-D-glucosamine -> Nicotinamide adenine dinucleotide + UDP-N-acetylmuramate in the cytosol. UAGHD, no gene assigned.

Biomass and maintenance functions
- ATP + H2O -> ADP + H+ + Phosphate in the cytosol. ATP maintenance requirement (EC 3.6.1.15, 3.6.1.3, 3.6.1.5), no gene assigned.